Glutathione metabolism in Lacticaseibacillus paracasei
Subsystem of Lactobacillus paracasei strain L9 (Tjmoutinho/Lactobacillus), a genome-scale metabolic model of Lacticaseibacillus paracasei. It holds 5 reactions and 6 genes.
The model file names no subsystems; reactions are grouped by the subsystem or pathway that their identifiers have in BiGG, VMH, KEGG or MetaCyc, so a group may be only a fragment of its pathway.

1. L-cysteinylglycine dipeptidase (rxn00650_c), EC 3.4.11.1, 3.4.11.2, 3.4.11.23
   H2O + Cys-Gly ⇌ Glycine + L-Cysteine  (cytosol)
   Genes: 1597_._20_._peg_._1204 or (1597_._20_._peg_._1847 or 1597_._20_._peg_._316)

2. L-Glutamate:L-cysteine gamma-ligase (ADP-forming) (rxn00646_c), EC 6.3.2.2
   ATP + L-Glutamate + L-Cysteine → ADP + Phosphate + H+ + gamma-Glutamylcysteine  (cytosol)
   Genes: 1597_._20_._peg_._1385

3. glutathione gamma-glutamylaminopeptidase (rxn00350_c), EC 2.3.2.2, 3.4.19.13
   L-Glutamate + Cys-Gly → H2O + GSH  (cytosol)

4. Glutathione:hydrogen-peroxide oxidoreductase (rxn00205_c), EC 1.11.1.9
   H2O2 + 2 GSH → 2 H2O + Oxidized glutathione  (cytosol)
   Genes: 1597_._20_._peg_._954 or 1597_._20_._peg_._954

5. Thiosulfate:thiol sulfurtransferase (rxn06060_c), EC 2.8.1.3
   2 GSH + H2S2O3 ⇌ H+ + Sulfite + Oxidized glutathione + H2S  (cytosol)
   Genes: 1597_._20_._peg_._1481